AGORA2 Enterococcus faecium VAN 327: Plant polysaccharide degradation
Organism: Enterococcus faecium VAN 327
7 reactions and 6 genes.

1. arabinotriose arabinosidase, EC 3.2.1.55
   Arabinotriose + 2 H2O → 3 L-arabinose  (extracellular space)
   Genes: WQ1_RS13525 or WQ1_RS13500

2. a-galactosidase (melibiose), EC 3.2.1.22
   H2O + Melibiose → D-Galactose + D-glucose  (cytosol)
   Genes: WQ1_RS14645 or WQ1_RS15065 or WQ1_RS15380 or WQ1_RS10745

3. a-galactosidase (stachyose), EC 3.2.1.22
   H2O + Stachyose ⇌ D-Galactose + Raffinose  (cytosol)
   Genes: WQ1_RS10745 or WQ1_RS14645 or WQ1_RS15065 or WQ1_RS15380

4. Raffinose galactohydrolase, EC 3.2.1.22
   H2O + Raffinose → D-Galactose + Sucrose  (cytosol)
   Genes: WQ1_RS15380 or WQ1_RS14645 or WQ1_RS15065 or WQ1_RS10745

5. Beta-2-1 fructan degradation, extracellular, EC 3.2.1.65
   2 H2O + Kestose (2 fru, 1 glc inulin-type fructo-oligosaccharide) → 2 D-Fructose + D-glucose  (extracellular space)

6. Beta-2-1 fructan degradation, extracellular, EC 3.2.1.65
   4 H2O + Kestopentaose (4 fru, 1 glc inulin-type fructo-oligosaccharide) → 4 D-Fructose + D-glucose  (extracellular space)

7. Beta-2-1 fructan degradation, extracellular, EC 3.2.1.65
   3 H2O + Kestotetraose (3 fru, 1 glc inulin-type fructo-oligosaccharide) → 3 D-Fructose + D-glucose  (extracellular space)